One subsystem of AGORA2 Streptococcus pneumoniae GA19923, a genome-scale metabolic model of Streptococcus pneumoniae GA19923, version 2.01: 3 reactions.

1. beta-glucuronidase, hyaluronan degradation, EC 3.2.1.31
   Water + hyaluronan => D-glucuronate + hyaluronan degradation product 1  (extracellular space)

2. beta-N-acetylhexosaminidase, hyaluronan degradation, EC 3.2.1.52
   Water + hyaluronan degradation product 1 => N-acetyl-D-glucosamine + hyaluronan biosynthesis, precursor 1  (extracellular space)

3. beta-glucuronidase, hyaluronan degradation, EC 3.2.1.31
   2 Water + hyaluronan biosynthesis, precursor 1 => N-acetyl-D-glucosamine + D-glucuronate  (extracellular space)

Subsystem: Hyaluronan metabolism